Microbial metabolism in diverse environments - Hymenobacter yonginensis (part 1 of 2)
KEGG pathway hyk01120
Organism: Hymenobacter yonginensis (Prokaryotes > Bacteria > Bacteroidota > Hymenobacter)
Derived from the reference map by orthology, which does not show that the pathway is active here.
Class: Pathway map

Pentose phosphate pathway, non-oxidative phase, fructose-6P => ribose-5P (module M00007, complete in this genome):
(1) D-Fructose 6-phosphate + D-Glyceraldehyde 3-phosphate <=> D-Erythrose 4-phosphate + D-Xylulose 5-phosphate (R01067, EC 2.2.1.1). Catalysed by transketolase: O9Z63_09615, O9Z63_09625.
(2) D-Erythrose 4-phosphate + D-Fructose 6-phosphate <=> Sedoheptulose 7-phosphate + D-Glyceraldehyde 3-phosphate. Sedoheptulose 7-phosphate + D-Glyceraldehyde 3-phosphate <=> D-Erythrose 4-phosphate + D-Fructose 6-phosphate (R08575, EC 2.2.1.2). Catalysed by transaldolase: fsa (O9Z63_05225); transaldolase / glucose-6-phosphate isomerase: O9Z63_12300.
(3) Sedoheptulose 7-phosphate + D-Glyceraldehyde 3-phosphate <=> D-Ribose 5-phosphate + D-Xylulose 5-phosphate (R01641, EC 2.2.1.1). Catalysed by transketolase: O9Z63_09615, O9Z63_09625.
(4) D-Xylulose 5-phosphate <=> D-Ribulose 5-phosphate. D-Ribulose 5-phosphate <=> D-Xylulose 5-phosphate (R01529, EC 5.1.3.1). Catalysed by ribulose-phosphate 3-epimerase: rpe (O9Z63_07225).
(5) D-Ribulose 5-phosphate <=> D-Ribose 5-phosphate. D-Ribose 5-phosphate <=> D-Ribulose 5-phosphate (R01056, EC 5.3.1.6). Catalysed by ribose 5-phosphate isomerase B: rpiB (O9Z63_17085).

Galacturonate degradation, bacteria, galacturonate => pyruvate + glyceraldehyde-3P (module M00631, complete in this genome):
(1) D-Galacturonate <=> D-Tagaturonate (R01983, EC 5.3.1.12). Catalysed by glucuronate isomerase: uxaC (O9Z63_04305).
(2) D-Tagaturonate <=> D-Altronate. D-Altronate + NAD+ <=> D-Tagaturonate + NADH + H+ (R02555, EC 1.1.1.58). Catalysed by tagaturonate reductase: O9Z63_04295.
(3) D-Altronate <=> 2-Dehydro-3-deoxy-D-gluconate. D-Altronate <=> 2-Dehydro-3-deoxy-D-gluconate + H2O (R01540, EC 4.2.1.7). Catalysed by altronate hydrolase: O9Z63_04300.
(4) 2-Dehydro-3-deoxy-D-gluconate <=> 2-Dehydro-3-deoxy-6-phospho-D-gluconate. ATP + 2-Dehydro-3-deoxy-D-gluconate <=> ADP + 2-Dehydro-3-deoxy-6-phospho-D-gluconate (R01541, EC 2.7.1.45). Catalysed by 2-dehydro-3-deoxygluconokinase: O9Z63_04310.
(5) 2-Dehydro-3-deoxy-6-phospho-D-gluconate <=> Pyruvate + D-Glyceraldehyde 3-phosphate. 2-Dehydro-3-deoxy-6-phospho-D-gluconate <=> D-Glyceraldehyde 3-phosphate + Pyruvate (R05605, EC 4.1.2.14). Catalysed by 2-dehydro-3-deoxyphosphogluconate aldolase / (4S)-4-hydroxy-2-oxoglutarate aldolase: O9Z63_00460, O9Z63_04315.

Phosphate acetyltransferase-acetate kinase pathway, acetyl-CoA => acetate (module M00579, complete in this genome):
(1) Acetyl-CoA <=> Acetyl phosphate. Acetyl-CoA + Orthophosphate <=> CoA + Acetyl phosphate (R00230, EC 2.3.1.8). Catalysed by phosphate acetyltransferase: pta (O9Z63_02700).
(2) Acetyl phosphate <=> Acetate. ATP + Acetate <=> ADP + Acetyl phosphate (R00315, EC 2.7.2.1). Catalysed by acetate kinase: O9Z63_02685.

Reductive pentose phosphate cycle (Calvin cycle) (module M00165, partly present):
(1) CO2 + D-Ribulose 1,5-bisphosphate <=> 3-Phospho-D-glycerate. Reaction R00024. No gene is listed for this step.
(2) 3-Phospho-D-glycerate <=> 3-Phospho-D-glyceroyl phosphate. ATP + 3-Phospho-D-glycerate <=> ADP + 3-Phospho-D-glyceroyl phosphate (R01512, EC 2.7.2.3). Catalysed by phosphoglycerate kinase: O9Z63_03720.
(3) 3-Phospho-D-glyceroyl phosphate <=> D-Glyceraldehyde 3-phosphate. D-Glyceraldehyde 3-phosphate + Orthophosphate + NAD+ <=> 3-Phospho-D-glyceroyl phosphate + NADH + H+ (R01061, EC 1.2.1.12). Catalysed by glyceraldehyde 3-phosphate dehydrogenase (phosphorylating): gap (O9Z63_09360).
(4) D-Glyceraldehyde 3-phosphate <=> Glycerone phosphate (R01015, EC 5.3.1.1). Catalysed by triosephosphate isomerase (TIM): tpiA (O9Z63_14780).
(5) D-Glyceraldehyde 3-phosphate + Glycerone phosphate <=> D-Fructose 1,6-bisphosphate. D-Fructose 1,6-bisphosphate <=> Glycerone phosphate + D-Glyceraldehyde 3-phosphate (R01068, EC 4.1.2.13). Catalysed by fructose-bisphosphate aldolase, class II: fbaA (O9Z63_17750); fructose-bisphosphate aldolase, class I: O9Z63_12935.
(6) D-Fructose 1,6-bisphosphate <=> D-Fructose 6-phosphate. D-Fructose 1,6-bisphosphate + H2O <=> D-Fructose 6-phosphate + Orthophosphate (R00762, EC 3.1.3.11). Catalysed by fructose-1,6-bisphosphatase I: fbp (O9Z63_04330), fbp (O9Z63_06050).
(7) D-Fructose 6-phosphate + D-Glyceraldehyde 3-phosphate <=> D-Erythrose 4-phosphate + D-Xylulose 5-phosphate. Reaction R01067 (O9Z63_09615, O9Z63_09625), as in step 1 of module M00007.
(8) D-Erythrose 4-phosphate + Glycerone phosphate <=> Sedoheptulose 1,7-bisphosphate. Sedoheptulose 1,7-bisphosphate <=> Glycerone phosphate + D-Erythrose 4-phosphate (R01829, EC 4.1.2.13). Catalysed by fructose-bisphosphate aldolase, class II: fbaA; fructose-bisphosphate aldolase, class I: O9Z63_12935.
(9) From the product of step 7: D-Erythrose 4-phosphate + D-Fructose 6-phosphate <=> Sedoheptulose 7-phosphate + D-Glyceraldehyde 3-phosphate. Reaction R08575 (fsa, O9Z63_12300), as in step 2 of module M00007.
(10) From the product of step 8: Sedoheptulose 1,7-bisphosphate <=> Sedoheptulose 7-phosphate. Reaction R01845. No gene is listed for this step.
(11) Sedoheptulose 7-phosphate + D-Glyceraldehyde 3-phosphate <=> D-Ribose 5-phosphate + D-Xylulose 5-phosphate. Reaction R01641 (O9Z63_09615, O9Z63_09625), as in step 3 of module M00007.
(12) D-Ribose 5-phosphate <=> D-Ribulose 5-phosphate. Reaction R01056 (rpiB), as in step 5 of module M00007.
(13) From the product of step 11: D-Xylulose 5-phosphate <=> D-Ribulose 5-phosphate. Reaction R01529 (rpe), as in step 4 of module M00007.
(14) D-Ribulose 5-phosphate <=> D-Ribulose 1,5-bisphosphate. Reaction R01523. No gene is listed for this step.

Pentose phosphate pathway (Pentose phosphate cycle) (module M00004, partly present):
(1) beta-D-Glucose 6-phosphate <=> D-Glucono-1,5-lactone 6-phosphate. Reaction R02736 or R10907. No gene is listed for this step.
(2) D-Glucono-1,5-lactone 6-phosphate <=> 6-Phospho-D-gluconate. D-Glucono-1,5-lactone 6-phosphate + H2O <=> 6-Phospho-D-gluconate (R02035, EC 3.1.1.31). Catalysed by 6-phosphogluconolactonase: O9Z63_08195.
(3) 6-Phospho-D-gluconate <=> D-Ribulose 5-phosphate. 6-Phospho-D-gluconate + NADP+ <=> D-Ribulose 5-phosphate + CO2 + NADPH + H+ (R01528, EC 1.1.1.44). Catalysed by 6-phosphogluconate dehydrogenase: O9Z63_09945. Alternatively: 6-Phospho-D-gluconate + NAD+ <=> D-Ribulose 5-phosphate + CO2 + NADH + H+ (R10221, EC 1.1.1.343). Catalysed by 6-phosphogluconate dehydrogenase: O9Z63_09945.
(4) D-Ribulose 5-phosphate <=> D-Xylulose 5-phosphate. Reaction R01529 (rpe), as in step 4 of module M00007.
(5) From the product of step 3: D-Ribulose 5-phosphate <=> D-Ribose 5-phosphate. Reaction R01056 (rpiB), as in step 5 of module M00007.
(6) D-Ribose 5-phosphate + D-Xylulose 5-phosphate <=> Sedoheptulose 7-phosphate + D-Glyceraldehyde 3-phosphate. Reaction R01641 (O9Z63_09615, O9Z63_09625), as in step 3 of module M00007.
(7) Sedoheptulose 7-phosphate + D-Glyceraldehyde 3-phosphate <=> D-Erythrose 4-phosphate + D-Fructose 6-phosphate. Reaction R08575 (fsa, O9Z63_12300), as in step 2 of module M00007.
(8) D-Erythrose 4-phosphate + D-Xylulose 5-phosphate <=> D-Fructose 6-phosphate + D-Glyceraldehyde 3-phosphate. Reaction R01067 (O9Z63_09615, O9Z63_09625), as in step 1 of module M00007.
(9) D-Fructose 6-phosphate <=> alpha-D-Glucose 6-phosphate. alpha-D-Glucose 6-phosphate <=> D-Fructose 6-phosphate (R13199, EC 5.3.1.9). Catalysed by glucose-6-phosphate isomerase: O9Z63_12300.
(10) alpha-D-Glucose 6-phosphate <=> beta-D-Glucose 6-phosphate (R02739, EC 5.3.1.9). Catalysed by glucose-6-phosphate isomerase: O9Z63_12300.

Reductive citrate cycle (Arnon-Buchanan cycle) (module M00173, partly present):
(1) Acetyl-CoA <=> Pyruvate. Reaction R01196 or R10866. No gene is listed for this step.
(2) Pyruvate <=> Phosphoenolpyruvate. Reaction R00199 or R00206. No gene is listed for this step.
(3) Phosphoenolpyruvate <=> Oxaloacetate. Reaction R00345. No gene is listed for this step.
* Alternative to steps 2-3: Pyruvate <=> Oxaloacetate. ATP + Pyruvate + HCO3- <=> ADP + Orthophosphate + Oxaloacetate (R00344, EC 6.4.1.1). Catalysed by pyruvate carboxylase: O9Z63_04995.
(4) Oxaloacetate <=> (S)-Malate. (S)-Malate + NAD+ <=> Oxaloacetate + NADH + H+ (R00342, EC 1.1.1.37). Catalysed by malate dehydrogenase: mdh (O9Z63_01895).
(5) (S)-Malate <=> Fumarate. (S)-Malate <=> Fumarate + H2O (R01082, EC 4.2.1.2). Catalysed by fumarate hydratase, class II: fumC (O9Z63_16855).
(6) Fumarate <=> Succinate. Quinone + Succinate <=> Hydroquinone + Fumarate (R02164, EC 1.3.5.1). Catalysed by succinate dehydrogenase flavoprotein subunit: O9Z63_03385; succinate dehydrogenase iron-sulfur subunit: O9Z63_03380; succinate dehydrogenase cytochrome b subunit: O9Z63_03390.
(7) Succinate <=> Succinyl-CoA. ATP + Succinate + CoA <=> ADP + Orthophosphate + Succinyl-CoA (R00405, EC 6.2.1.5). Catalysed by succinyl-CoA synthetase alpha subunit: sucD (O9Z63_00815); succinyl-CoA synthetase beta subunit: sucC (O9Z63_03650).
(8) Succinyl-CoA <=> 2-Oxoglutarate. Reaction R01197. No gene is listed for this step.
(9) 2-Oxoglutarate <=> Isocitrate. Isocitrate + NADP+ <=> 2-Oxoglutarate + CO2 + NADPH + H+ (R00267, EC 1.1.1.42). Catalysed by isocitrate dehydrogenase: O9Z63_19950.
(10) Isocitrate <=> cis-Aconitate. Isocitrate <=> cis-Aconitate + H2O (R01900, EC 4.2.1.3). Catalysed by aconitate hydratase: O9Z63_03445.
(11) cis-Aconitate <=> Citrate. Citrate <=> cis-Aconitate + H2O (R01325, EC 4.2.1.3). Catalysed by aconitate hydratase: O9Z63_03445.
(12) Citrate <=> (3S)-Citryl-CoA. Reaction R01322. No gene is listed for this step.
(13) (3S)-Citryl-CoA <=> Oxaloacetate + Acetyl-CoA. Reaction R00354. No gene is listed for this step.

Phenylacetate degradation, phenylaxetate => acetyl-CoA/succinyl-CoA (module M00878, partly present):
(1) Phenylacetic acid <=> Phenylacetyl-CoA. Reaction R02539. No gene is listed for this step.
(2) Phenylacetyl-CoA <=> 2-(1,2-Epoxy-1,2-dihydrophenyl)acetyl-CoA. Phenylacetyl-CoA + Oxygen + NADPH + H+ <=> 2-(1,2-Epoxy-1,2-dihydrophenyl)acetyl-CoA + H2O + NADP+ (R09838, EC 1.14.13.149). Catalysed by ring-1,2-phenylacetyl-CoA epoxidase subunit PaaA: paaA (O9Z63_17620); ring-1,2-phenylacetyl-CoA epoxidase subunit PaaB: paaB (O9Z63_17625); ring-1,2-phenylacetyl-CoA epoxidase subunit PaaC: paaC (O9Z63_17630); ring-1,2-phenylacetyl-CoA epoxidase subunit PaaD: paaJ (O9Z63_17635); ring-1,2-phenylacetyl-CoA epoxidase subunit PaaE: O9Z63_10150, paaK (O9Z63_17615).
(3) 2-(1,2-Epoxy-1,2-dihydrophenyl)acetyl-CoA <=> 2-Oxepin-2(3H)-ylideneacetyl-CoA (R09837, EC 5.3.3.18). Catalysed by 2-(1,2-epoxy-1,2-dihydrophenyl)acetyl-CoA isomerase: O9Z63_17640.
(4) 2-Oxepin-2(3H)-ylideneacetyl-CoA <=> 3-Oxo-5,6-dehydrosuberyl-CoA semialdehyde. 2-Oxepin-2(3H)-ylideneacetyl-CoA + H2O <=> 3-Oxo-5,6-dehydrosuberyl-CoA semialdehyde (R09836, EC 3.3.2.12). Catalysed by oxepin-CoA hydrolase / 3-oxo-5,6-dehydrosuberyl-CoA semialdehyde dehydrogenase: paaZ (O9Z63_17660).
(5) 3-Oxo-5,6-dehydrosuberyl-CoA semialdehyde <=> 3-Oxo-5,6-dehydrosuberyl-CoA. 3-Oxo-5,6-dehydrosuberyl-CoA semialdehyde + NADP+ + H2O <=> 3-Oxo-5,6-dehydrosuberyl-CoA + NADPH + H+ (R09820, EC 1.2.1.91). Catalysed by oxepin-CoA hydrolase / 3-oxo-5,6-dehydrosuberyl-CoA semialdehyde dehydrogenase: paaZ.
(6) 3-Oxo-5,6-dehydrosuberyl-CoA <=> 5-Carboxy-2-pentenoyl-CoA. 3-Oxo-5,6-dehydrosuberyl-CoA + CoA <=> 5-Carboxy-2-pentenoyl-CoA + Acetyl-CoA (R09839, EC 2.3.1.223). Catalysed by 2-(1,2-epoxy-1,2-dihydrophenyl)acetyl-CoA isomerase: O9Z63_17640.
(7) 5-Carboxy-2-pentenoyl-CoA <=> (3S)-3-Hydroxyadipyl-CoA. Reaction R06942. No gene is listed for this step.
(8) (3S)-3-Hydroxyadipyl-CoA <=> 3-Oxoadipyl-CoA. (3S)-3-Hydroxyadipyl-CoA + NAD+ <=> 3-Oxoadipyl-CoA + NADH + H+ (R06941, EC 1.1.1.157). Catalysed by 3-hydroxybutyryl-CoA dehydrogenase: O9Z63_06735, O9Z63_17645.
(9) 3-Oxoadipyl-CoA <=> Succinyl-CoA. Succinyl-CoA + Acetyl-CoA <=> CoA + 3-Oxoadipyl-CoA (R00829, EC 2.3.1.16, 2.3.1.174). Catalysed by acetyl-CoA acyltransferase: O9Z63_19645; 3-oxoadipyl-CoA thiolase: pcaF (O9Z63_17655).

Methylcitrate cycle (module M00982, partly present):
(1) Oxaloacetate + Propanoyl-CoA <=> 2-Methylcitrate. Reaction R00931. No gene is listed for this step.
(2) 2-Methylcitrate <=> 2-Methyl-trans-aconitate. Reaction R11263. No gene is listed for this step.
(3) 2-Methyl-trans-aconitate <=> (Z)-But-2-ene-1,2,3-tricarboxylate. Reaction R11264. No gene is listed for this step.
(4) (Z)-But-2-ene-1,2,3-tricarboxylate <=> (2S,3R)-3-Hydroxybutane-1,2,3-tricarboxylate. (2S,3R)-3-Hydroxybutane-1,2,3-tricarboxylate <=> (Z)-But-2-ene-1,2,3-tricarboxylate + H2O (R04425, EC 4.2.1.99). Catalysed by aconitate hydratase A / 2-methylisocitrate dehydratase: O9Z63_03445.
(5) (2S,3R)-3-Hydroxybutane-1,2,3-tricarboxylate <=> Succinate. (2S,3R)-3-Hydroxybutane-1,2,3-tricarboxylate <=> Pyruvate + Succinate (R00409, EC 4.1.3.30). Catalysed by isocitrate/methylisocitrate lyase: aceA (O9Z63_12125).
(6) Succinate <=> Fumarate. Reaction R02164 (O9Z63_03385, O9Z63_03380, O9Z63_03390), as in step 6 of module M00173.
(7) Fumarate <=> (S)-Malate. Reaction R01082 (fumC), as in step 5 of module M00173.
(8) (S)-Malate <=> Oxaloacetate. Reaction R00342 (mdh), as in step 4 of module M00173. Alternatively: (S)-Malate + Quinone <=> Oxaloacetate + Hydroquinone (R00361, EC 1.1.5.4). Catalysed by malate dehydrogenase (quinone): O9Z63_04215.

Coenzyme M biosynthesis (module M00358, partly present):
(1) Phosphoenolpyruvate <=> (2R)-O-Phospho-3-sulfolactate. (2R)-O-Phospho-3-sulfolactate <=> Sulfite + Phosphoenolpyruvate (R07476, EC 4.4.1.19). Catalysed by phosphosulfolactate synthase: O9Z63_14425.
(2) (2R)-O-Phospho-3-sulfolactate <=> (2R)-3-Sulfolactate. (2R)-O-Phospho-3-sulfolactate + H2O <=> (2R)-3-Sulfolactate + Orthophosphate (R05789, EC 3.1.3.71). Catalysed by 2-phosphosulfolactate phosphatase: O9Z63_12170.
(3) (2R)-3-Sulfolactate <=> 3-Sulfopyruvate. (2R)-3-Sulfolactate + NAD+ <=> 3-Sulfopyruvate + NADH + H+ (R07136, EC 1.1.1.337, 1.1.1.37). Catalysed by malate dehydrogenase: mdh; L-2-hydroxycarboxylate dehydrogenase (NAD+): O9Z63_13890.
(4) 3-Sulfopyruvate <=> Sulfoacetaldehyde. Reaction R05774. No gene is listed for this step.
(5) Sulfoacetaldehyde <=> Coenzyme M. Reaction R09153. No gene is listed for this step.

Assimilatory sulfate reduction, sulfate => H2S (module M00176, partly present):
(1) Sulfate <=> Adenylyl sulfate. ATP + Sulfate <=> Diphosphate + Adenylyl sulfate (R00529, EC 2.7.7.4). Catalysed by sulfate adenylyltransferase subunit 1: O9Z63_09975; sulfate adenylyltransferase subunit 2: cysD (O9Z63_09970).
(2) Adenylyl sulfate <=> 3'-Phosphoadenylyl sulfate. Reaction R00509. No gene is listed for this step.
(3) 3'-Phosphoadenylyl sulfate <=> Sulfite. Thioredoxin + 3'-Phosphoadenylyl sulfate <=> Thioredoxin disulfide + Sulfite + Adenosine 3',5'-bisphosphate (R02021, EC 1.8.4.8). Catalysed by phosphoadenosine phosphosulfate reductase: O9Z63_09965.
(4) Sulfite <=> Hydrogen sulfide. Hydrogen sulfide + 3 NADP+ + 3 H2O <=> Sulfite + 3 NADPH + 3 H+ (R00858, EC 1.8.1.2). Catalysed by sulfite reductase (NADPH) flavoprotein alpha-component: O9Z63_09985; sulfite reductase (NADPH) hemoprotein beta-component: O9Z63_10000.

Further reactions:
* Acetyl-CoA <=> Malonyl-CoA. ATP + Acetyl-CoA + HCO3- <=> ADP + Orthophosphate + Malonyl-CoA (R00742, EC 6.4.1.2). Catalysed by acetyl-CoA carboxylase, biotin carboxylase subunit: accC (O9Z63_05685), accC (O9Z63_07100); acetyl-CoA carboxylase carboxyl transferase subunit alpha: O9Z63_08695; acetyl-CoA carboxylase carboxyl transferase subunit beta: accD (O9Z63_12930); acetyl-CoA carboxylase biotin carboxyl carrier protein: accB (O9Z63_05690).
* Propanoyl-CoA <=> (S)-Methylmalonyl-CoA. ATP + Propanoyl-CoA + HCO3- <=> ADP + Orthophosphate + (S)-Methylmalonyl-CoA (R01859, EC 6.4.1.3). Catalysed by propionyl-CoA carboxylase beta subunit: O9Z63_02130.
* (S)-Methylmalonyl-CoA <=> (R)-Methylmalonyl-CoA. (R)-Methylmalonyl-CoA <=> (S)-Methylmalonyl-CoA (R02765, EC 5.1.99.1). Catalysed by methylmalonyl-CoA/ethylmalonyl-CoA epimerase: mce (O9Z63_10220).
* (R)-Methylmalonyl-CoA <=> Succinyl-CoA (R00833, EC 5.4.99.2). Catalysed by methylmalonyl-CoA mutase: O9Z63_12370, scpA (O9Z63_12375).
* (S)-3-Hydroxybutanoyl-CoA <=> Acetoacetyl-CoA. (S)-3-Hydroxybutanoyl-CoA + NAD+ <=> Acetoacetyl-CoA + NADH + H+ (R01975, EC 1.1.1.35). Catalysed by 3-hydroxyacyl-CoA dehydrogenase: O9Z63_19640.
* Acetoacetyl-CoA <=> Acetyl-CoA. 2 Acetyl-CoA <=> CoA + Acetoacetyl-CoA (R00238, EC 2.3.1.16, 2.3.1.9). Catalysed by acetyl-CoA C-acetyltransferase: O9Z63_05520; acetyl-CoA acyltransferase: O9Z63_19645.
* 2-Hydroxymuconate semialdehyde <=> 2-Hydroxymuconate. 2-Hydroxymuconate semialdehyde + NAD+ + H2O <=> 2-Hydroxymuconate + NADH + H+ (R02762, EC 1.2.1.85). Catalysed by aminomuconate-semialdehyde/2-hydroxymuconate-6-semialdehyde dehydrogenase: O9Z63_18075.
* 2-Hydroxy-5-methyl-cis,cis-muconic semialdehyde <=> 2-Hydroxy-5-methyl-cis,cis-muconate. 2-Hydroxy-5-methyl-cis,cis-muconic semialdehyde + NAD+ + H2O <=> 2-Hydroxy-5-methyl-cis,cis-muconate + NADH + H+ (R05353, EC 1.2.1.85). Catalysed by aminomuconate-semialdehyde/2-hydroxymuconate-6-semialdehyde dehydrogenase: O9Z63_18075.
* (2S)-Ethylmalonyl-CoA <=> (2R)-Ethylmalonyl-CoA (R09979, EC 5.1.99.1). Catalysed by methylmalonyl-CoA/ethylmalonyl-CoA epimerase: mce.
* Oxaloacetate + Acetyl-CoA <=> Citrate. Citrate + CoA <=> Acetyl-CoA + H2O + Oxaloacetate (R00351, EC 2.3.3.1). Catalysed by citrate synthase: O9Z63_06695.
* Isocitrate <=> Oxalosuccinate. Isocitrate + NADP+ <=> Oxalosuccinate + NADPH + H+ (R01899, EC 1.1.1.42). Catalysed by isocitrate dehydrogenase: O9Z63_19950.
* Oxalosuccinate <=> 2-Oxoglutarate. Oxalosuccinate <=> 2-Oxoglutarate + CO2 (R00268, EC 1.1.1.42). Catalysed by isocitrate dehydrogenase: O9Z63_19950.
* 2-Oxoglutarate <=> L-Glutamate. L-Glutamate + NADP+ + H2O <=> 2-Oxoglutarate + Ammonia + NADPH + H+ (R00248, EC 1.4.1.13, 1.4.1.3). Catalysed by glutamate dehydrogenase (NAD(P)+): O9Z63_17930, O9Z63_19655; glutamate synthase (NADPH) large chain: gltB (O9Z63_07790); glutamate synthase (NADPH) small chain: O9Z63_07795.
* 5-Oxopentanoate <=> Glutarate. 5-Oxopentanoate + NAD+ + H2O <=> Glutarate + NADH + H+ (R02401, EC 1.2.1.20). Catalysed by succinate-semialdehyde dehydrogenase / glutarate-semialdehyde dehydrogenase: O9Z63_05820.
* Glutaryl-CoA <=> Crotonoyl-CoA. Glutaryl-CoA + Electron-transferring flavoprotein <=> Crotonoyl-CoA + Reduced electron-transferring flavoprotein + CO2 (R02488, EC 1.3.8.6). Catalysed by glutaryl-CoA dehydrogenase: O9Z63_13510.
* L-2-Aminoadipate 6-semialdehyde <=> L-2-Aminoadipate (R13037). Catalysed by L-aminoadipate-semialdehyde dehydrogenase: O9Z63_13820.
* Glycine <=> L-Serine. 5,10-Methylenetetrahydrofolate + Glycine + H2O <=> Tetrahydrofolate + L-Serine (R00945, EC 2.1.2.1). Catalysed by glycine hydroxymethyltransferase: O9Z63_17075.
* 2-Phospho-D-glycerate <=> Phosphoenolpyruvate. 2-Phospho-D-glycerate <=> Phosphoenolpyruvate + H2O (R00658, EC 4.2.1.11). Catalysed by enolase 1/2/3: eno (O9Z63_13955).
* Coenzyme M 7-mercaptoheptanoylthreonine-phosphate heterodisulfide <=> Coenzyme B + Coenzyme M. Coenzyme M 7-mercaptoheptanoylthreonine-phosphate heterodisulfide + Dihydromethanophenazine <=> Coenzyme B + Coenzyme M + Methanophenazine (R04540, EC 1.8.98.1). Catalysed by heterodisulfide reductase subunit D: O9Z63_17685.
* Acetate <=> Acetyl-CoA. ATP + Acetate + CoA <=> AMP + Diphosphate + Acetyl-CoA (R00235, EC 6.2.1.1). Catalysed by acetyl-CoA synthetase: acs (O9Z63_06200).
* 10-Formyltetrahydrofolate <=> 5,10-Methenyltetrahydrofolate. 5,10-Methenyltetrahydrofolate + H2O <=> 10-Formyltetrahydrofolate + H+ (R01655, EC 3.5.4.9). Catalysed by methylenetetrahydrofolate dehydrogenase (NADP+) / methenyltetrahydrofolate cyclohydrolase: O9Z63_06670.
* 5,10-Methenyltetrahydrofolate <=> 5,10-Methylenetetrahydrofolate. 5,10-Methylenetetrahydrofolate + NADP+ <=> 5,10-Methenyltetrahydrofolate + NADPH (R01220, EC 1.5.1.5). Catalysed by methylenetetrahydrofolate dehydrogenase (NADP+) / methenyltetrahydrofolate cyclohydrolase: O9Z63_06670.
* 5,10-Methylenetetrahydrofolate <=> 5-Methyltetrahydrofolate. 5-Methyltetrahydrofolate + NAD+ <=> 5,10-Methylenetetrahydrofolate + NADH + H+ (R07168, EC 1.5.1.54). Catalysed by methylenetetrahydrofolate reductase (NADH): metF (O9Z63_16400).
* L-Aspartate <=> 4-Phospho-L-aspartate. ATP + L-Aspartate <=> ADP + 4-Phospho-L-aspartate (R00480, EC 2.7.2.4). Catalysed by aspartate kinase: O9Z63_03935, O9Z63_06045; bifunctional aspartokinase / homoserine dehydrogenase 1: thrA (O9Z63_16765).
* 4-Phospho-L-aspartate <=> L-Aspartate 4-semialdehyde. L-Aspartate 4-semialdehyde + Orthophosphate + NADP+ <=> 4-Phospho-L-aspartate + NADPH + H+ (R02291, EC 1.2.1.11). Catalysed by aspartate-semialdehyde dehydrogenase: O9Z63_19960.
* D-Fructose 6-phosphate <=> D-Fructose 1,6-bisphosphate. ATP + D-Fructose 6-phosphate <=> ADP + D-Fructose 1,6-bisphosphate (R00756, EC 2.7.1.11). Catalysed by 6-phosphofructokinase 1: pfkA (O9Z63_09675); 6-phosphofructokinase 2: O9Z63_00525.
* Oxaloacetate <=> Phosphoenolpyruvate. ATP + Oxaloacetate <=> ADP + Phosphoenolpyruvate + CO2 (R00341, EC 4.1.1.49). Catalysed by phosphoenolpyruvate carboxykinase (ATP): pckA (O9Z63_08625).
* (S)-Malate <=> Pyruvate + CO2. (S)-Malate + NADP+ <=> Pyruvate + CO2 + NADPH + H+ (R00216, EC 1.1.1.40). Catalysed by malate dehydrogenase (oxaloacetate-decarboxylating)(NADP+): O9Z63_15020.
* 3-(Methylthio)propanoate <=> 3-(Methylthio)propanoyl-CoA. ATP + 3-(Methylthio)propanoate + CoA <=> AMP + Diphosphate + 3-(Methylthio)propanoyl-CoA (R10820, EC 6.2.1.44). Catalysed by 3-(methylthio)propionyl---CoA ligase: O9Z63_11360.
* Acetaldehyde <=> Acetate. Acetaldehyde + NAD+ + H2O <=> Acetate + NADH + H+ (R00710, EC 1.2.1.3). Catalysed by aldehyde dehydrogenase (NAD+): O9Z63_15395.
* Acetaldehyde <=> Acetate. Acetaldehyde + NADP+ + H2O <=> Acetate + NADPH + H+ (R00711, EC 1.2.1.-). Catalysed by aldehyde dehydrogenase: O9Z63_00990.
